Citric Acid Cycle in an organism or community that the file does not name
Subsystem of SRR9274897.asm1 (Gibbons-Lab/2021_microbiome_course_data), a genome-scale metabolic model of an organism or community that the file does not name. It holds 14 reactions and 14 genes.
The model file names no subsystems; reactions are grouped by the subsystem or pathway that their identifiers have in BiGG, VMH, KEGG or MetaCyc, so a group may be only a fragment of its pathway.

1. FRD, EC 1.3.5.1
   Flavin adenine dinucleotide reduced + Fumarate => Flavin adenine dinucleotide oxidized + Succinate  (cytosol)
   Genes: k141_48_41
   Rhea 30343, 30344; KEGG R00408; MetaNetX MNXR99636

2. Succinyl-CoA synthetase (ADP-forming), EC 6.2.1.5
   ATP + Coenzyme A + Succinate <=> ADP + Phosphate + Succinyl-CoA  (cytosol)
   Genes: k141_48_23
   Rhea 17661, 17662; KEGG R00405; MetaNetX MNXR104635

3. Fumarate reductase
   Fumarate + Menaquinol 8 => Menaquinone 8 + Succinate  (cytosol)
   Genes: k141_48_41
   Rhea 29215, 29216; MetaNetX MNXR99637

4. Fumarate reductase, EC 1.3.99.1
   2-Demethylmenaquinol 8 + Fumarate => 2-Demethylmenaquinone 8 + Succinate  (cytosol)
   Genes: k141_48_41
   MetaNetX MNXR99639

5. Fumarase, EC 4.2.1.2
   Fumarate + H2O <=> L-Malate  (cytosol)
   Genes: k141_131_94
   Rhea 12460, 12461; KEGG R01082; MetaNetX MNXR99705

6. Malate dehydrogenase, EC 1.1.1.299, 1.1.1.37
   L-Malate + Nicotinamide adenine dinucleotide <=> H+ + Nicotinamide adenine dinucleotide - reduced + Oxaloacetate  (cytosol)
   Genes: k141_66_46
   Rhea 21432, 21433; KEGG R00342; MetaNetX MNXR101439

7. Citrate synthase, EC 2.3.3.1, 2.3.3.16, 2.3.3.3
   Acetyl-CoA + H2O + Oxaloacetate => Citrate + Coenzyme A + H+  (cytosol)
   Genes: k141_139_89
   Rhea 16845, 16846; KEGG R00351; MetaNetX MNXR96920

8. Aconitate hydratase, EC 4.2.1.3
   Citrate <=> Isocitrate  (cytosol)
   Genes: k141_139_91 or (k141_49_85 and k141_49_86)
   Rhea 10336, 10337; KEGG R01324; MetaNetX MNXR95384

9. Aconitase (half-reaction B, Isocitrate hydro-lyase), EC 4.2.1.3
   Cis-Aconitate + H2O <=> Isocitrate  (cytosol)
   Genes: k141_139_91
   Rhea 22144, 22145; KEGG R01900; MetaNetX MNXR95387

10. Isocitrate dehydrogenase (NADP), EC 1.1.1.42
   Isocitrate + Nicotinamide adenine dinucleotide phosphate <=> 2-Oxoglutarate + CO2 + Nicotinamide adenine dinucleotide phosphate - reduced  (cytosol)
   Genes: k141_139_90
   Rhea 19629, 19630; KEGG R00267; MetaNetX MNXR100781

11. 2-Oxogluterate dehydrogenase, EC 1.2.1.52, 1.2.4.2, 1.8.1.4, 2.3.1.61
   2-Oxoglutarate + Coenzyme A + Nicotinamide adenine dinucleotide => CO2 + Nicotinamide adenine dinucleotide - reduced + Succinyl-CoA  (cytosol)
   Genes: k141_150_59 or k141_48_31
   Rhea 27786, 27787; KEGG R08549; MetaNetX MNXR95655

12. MNXR84838
   2-Oxoglutarate + Coenzyme A + 2 Oxidized ferredoxin => CO2 + 2 Reduced ferredoxin + H+ + Succinyl-CoA  (cytosol)
   Genes: k141_163_48 and k141_163_49

13. Aconitase (half-reaction A, Citrate hydro-lyase), EC 4.2.1.3
   Citrate <=> Cis-Aconitate + H2O  (cytosol)
   Genes: k141_139_91
   Rhea 10228, 10229; KEGG R01325; MetaNetX MNXR95386

14. Succinate dehydrogenase, EC 1.3.5.1
   Flavin adenine dinucleotide reduced + Fumarate => Flavin adenine dinucleotide oxidized + Succinate  (cytosol)
   Genes: k141_135_44 or k141_48_41
   Rhea 30343, 30344; KEGG R00408; MetaNetX MNXR99636

Genes: k141_139_91, k141_49_85, k141_49_86, k141_150_59, k141_48_31, k141_139_89, k141_48_41, k141_131_94, k141_139_90, k141_163_48, k141_163_49, k141_66_46, k141_135_44, k141_48_23